A KEGG organism pathway
Organism: Cronobacter malonaticus CMCC45402 (Prokaryotes > Bacteria > Enterobacteria > Cronobacter)
Projected from a reference pathway through KEGG orthologs, so not all of it need apply to this organism.

## Reactions
* Daidzin => Daidzein. Daidzin + H2O <=> Daidzein + beta-D-Glucose (R13051, EC 3.2.1.21). Catalysed by beta-glucosidase: P262_01970.
* Genistin => Genistein. Genistin + H2O <=> Genistein + beta-D-Glucose (R13052, EC 3.2.1.21). Catalysed by beta-glucosidase: P262_01970.
* Isoquercitrin => Quercetin. Isoquercitrin + H2O <=> Quercetin + beta-D-Glucose (R13065, EC 3.2.1.21). Catalysed by beta-glucosidase: P262_01970.
* Naringenin 7-O-beta-D-glucoside => Naringenin. Naringenin 7-O-beta-D-glucoside + H2O <=> Naringenin + beta-D-Glucose (R13081, EC 3.2.1.21). Catalysed by beta-glucosidase: P262_01970.

The pathway described above: Degradation of flavonoids - Cronobacter malonaticus CMCC45402
KEGG pathway csi00946
Class: Metabolism > Biosynthesis of other secondary metabolites

Flavonoids are polyphenolic compounds with the C6-C3-C6 skeleton structure. Natural flavonoids, including their O-glycoside and C-glycoside forms, are synthesized as plant secondary metabolites and thus ubiquitously found in foods of plant origin. Because of the potential health benefits of dietary flavonoids, there has been much interest in characterizing the involvement of gut microbiome and identifying key metabolites and their interactions. For example, equol metabolized from soy products is known to have estrogenic activity.
